MEintmetabat1363Balanced (celawson87/reverseEcology): Glycerolipid and Glycerophospholipid Metabolism in Bacteria
Organism: an organism or community that the file does not name
26 reactions and 3 genes.

- 1,2-diisohexadecanoyl-sn-glycerol 3-phosphate + CTP <-> PPi + CDP-1,2-diisohexadecanoylglycerol in the cytoplasm. isohexadecanoyl-phosphatidate cytidylyltransferase (EC 2.7.7.41), encoded by kb|g.236098.CDS.560.
- CDP-1,2-diisohexadecanoylglycerol + Glycerol-3-phosphate <-> CMP + Diisohexadecanoylphosphatidylglycerophosphate in the cytoplasm. isohexadecanoyl-CDPdiacylglycerol:sn-glycerol-3-phosphate 3-phosphatidyltransferase (EC 2.7.8.5), encoded by kb|g.236098.CDS.834 or kb|g.236098.CDS.540.
- CTP + 1,2-dioctadecanoyl-sn-glycerol 3-phosphate <-> PPi + CDP-1,2-dioctadecanoylglycerol in the cytoplasm. CDP-diacylglycerol synthetase (n-C18:0) (EC 2.7.7.41), encoded by kb|g.236098.CDS.560.
- Glycerol-3-phosphate + CDP-1,2-dioctadecanoylglycerol <-> CMP + Phosphatidylglycerophosphate dioctadecanoyl in the cytoplasm. Phosphatidylglycerol synthase (n-C18:0) (EC 2.7.8.5), encoded by kb|g.236098.CDS.834 or kb|g.236098.CDS.540.
- 1,2-dianteisoheptadecanoyl-sn-glycerol 3-phosphate + CTP <-> PPi + CDP-1,2-dianteisoheptadecanoylglycerol in the cytoplasm. anteisoheptadecanoyl-phosphatidate cytidylyltransferase (EC 2.7.7.41), encoded by kb|g.236098.CDS.560.
- Glycerol-3-phosphate + CDP-1,2-dianteisoheptadecanoylglycerol <-> CMP + Dianteisoheptadecanoylphosphatidylglycerophosphate in the cytoplasm. anteisoheptadecanoyl-CDPdiacylglycerol:sn-glycerol-3-phosphate 3-phosphatidyltransferase (EC 2.7.8.5), encoded by kb|g.236098.CDS.834 or kb|g.236098.CDS.540.
- CTP + 1,2-ditetradec-7-enoyl-sn-glycerol 3-phosphate <-> PPi + CDP-1,2-ditetradec-7-enoylglycerol in the cytoplasm. CDP-diacylglycerol synthetase (n-C14:1) (EC 2.7.7.41), encoded by kb|g.236098.CDS.560.
- Glycerol-3-phosphate + CDP-1,2-ditetradec-7-enoylglycerol <-> CMP + Phosphatidylglycerophosphate ditetradec-7-enoyl in the cytoplasm. Phosphatidylglycerol synthase (n-C14:1) (EC 2.7.8.5), encoded by kb|g.236098.CDS.834 or kb|g.236098.CDS.540.
- CTP + 1,2-dihexadecanoyl-sn-glycerol 3-phosphate <-> PPi + CDP-1,2-dihexadecanoylglycerol in the cytoplasm. CDP-diacylglycerol synthetase (n-C16:0) (EC 2.7.7.41), encoded by kb|g.236098.CDS.560.
- Glycerol-3-phosphate + CDP-1,2-dihexadecanoylglycerol <-> CMP + Phosphatidylglycerophosphate dihexadecanoyl in the cytoplasm. Phosphatidylglycerol synthase (n-C16:0) (EC 2.7.8.5), encoded by kb|g.236098.CDS.834 or kb|g.236098.CDS.540.
- CTP + 1,2-dioctadec-11-enoyl-sn-glycerol 3-phosphate <-> PPi + CDP-1,2-dioctadec-11-enoylglycerol in the cytoplasm. CDP-diacylglycerol synthetase (n-C18:1) (EC 2.7.7.41), encoded by kb|g.236098.CDS.560.
- Glycerol-3-phosphate + CDP-1,2-dioctadec-11-enoylglycerol <-> CMP + Phosphatidylglycerophosphate dioctadec-11-enoyl in the cytoplasm. Phosphatidylglycerol synthase (n-C18:1) (EC 2.7.8.5), encoded by kb|g.236098.CDS.834 or kb|g.236098.CDS.540.
- CTP + 1,2-diisotetradecanoyl-sn-glycerol 3-phosphate <-> PPi + CDP-1,2-diisotetradecanoylglycerol in the cytoplasm. isotetradecanoyl-phosphatidate cytidylyltransferase (EC 2.7.7.41), encoded by kb|g.236098.CDS.560.
- Glycerol-3-phosphate + CDP-1,2-diisotetradecanoylglycerol <-> CMP + Diisotetradecanoylphosphatidylglycerophosphate in the cytoplasm. isotetradecanoyl-CDPdiacylglycerol:sn-glycerol-3-phosphate 3-phosphatidyltransferase (EC 2.7.8.5), encoded by kb|g.236098.CDS.834 or kb|g.236098.CDS.540.
- CTP + 1,2-ditetradecanoyl-sn-glycerol 3-phosphate <-> PPi + CDP-1,2-ditetradecanoylglycerol in the cytoplasm. CDP-diacylglycerol synthetase (n-C14:0) (EC 2.7.7.41), encoded by kb|g.236098.CDS.560.
- Glycerol-3-phosphate + CDP-1,2-ditetradecanoylglycerol <-> CMP + Phosphatidylglycerophosphate ditetradecanoyl in the cytoplasm. Phosphatidylglycerol synthase (n-C14:0) (EC 2.7.8.5), encoded by kb|g.236098.CDS.834 or kb|g.236098.CDS.540.
- CTP + 1,2-diisopentadecanoyl-sn-glycerol 3-phosphate <-> PPi + CDP-1,2-diisopentadecanoylglycerol in the cytoplasm. isopentadecanoyl-phosphatidate cytidylyltransferase (EC 2.7.7.41), encoded by kb|g.236098.CDS.560.
- Glycerol-3-phosphate + CDP-1,2-diisopentadecanoylglycerol <-> CMP + Diisopentadecanoylphosphatidylglycerophosphate in the cytoplasm. isopentadecanoyl-CDPdiacylglycerol:sn-glycerol-3-phosphate 3-phosphatidyltransferase (EC 2.7.8.5), encoded by kb|g.236098.CDS.834 or kb|g.236098.CDS.540.
- CTP + 1,2-didodecanoyl-sn-glycerol 3-phosphate <-> PPi + CDP-1,2-didodecanoylglycerol in the cytoplasm. CDP-diacylglycerol synthetase (n-C12:0) (EC 2.7.7.41), encoded by kb|g.236098.CDS.560.
- Glycerol-3-phosphate + CDP-1,2-didodecanoylglycerol <-> CMP + Phosphatidylglycerophosphate didodecanoyl in the cytoplasm. Phosphatidylglycerol synthase (n-C12:0) (EC 2.7.8.5), encoded by kb|g.236098.CDS.834 or kb|g.236098.CDS.540.
- CTP + 1,2-dianteisopentadecanoyl-sn-glycerol 3-phosphate <-> PPi + CDP-1,2-dianteisopentadecanoylglycerol in the cytoplasm. anteisopentadecanoyl-phosphatidate cytidylyltransferase (EC 2.7.7.41), encoded by kb|g.236098.CDS.560.
- Glycerol-3-phosphate + CDP-1,2-dianteisopentadecanoylglycerol <-> CMP + Dianteisopentadecanoylphosphatidylglycerophosphate in the cytoplasm. anteisopentadecanoyl-CDPdiacylglycerol:sn-glycerol-3-phosphate 3-phosphatidyltransferase (EC 2.7.8.5), encoded by kb|g.236098.CDS.834 or kb|g.236098.CDS.540.
- CTP + 1,2-dihexadec-9-enoyl-sn-glycerol 3-phosphate <-> PPi + CDP-1,2-dihexadec-9-enoylglycerol in the cytoplasm. CDP-diacylglycerol synthetase (n-C16:1) (EC 2.7.7.41), encoded by kb|g.236098.CDS.560.
- Glycerol-3-phosphate + CDP-1,2-dihexadec-9-enoylglycerol <-> CMP + Phosphatidylglycerophosphate dihexadec-9-enoyl in the cytoplasm. Phosphatidylglycerol synthase (n-C16:1) (EC 2.7.8.5), encoded by kb|g.236098.CDS.834 or kb|g.236098.CDS.540.
- CTP + 1,2-diisoheptadecanoyl-sn-glycerol 3-phosphate <-> PPi + CDP-1,2-diisoheptadecanoylglycerol in the cytoplasm. isoheptadecanoyl-phosphatidate cytidylyltransferase (EC 2.7.7.41), encoded by kb|g.236098.CDS.560.
- CDP-1,2-diisoheptadecanoylglycerol + Glycerol-3-phosphate <-> CMP + Diisoheptadecanoylphosphatidylglycerophosphate in the cytoplasm. isoheptadecanoyl-CDPdiacylglycerol:sn-glycerol-3-phosphate 3-phosphatidyltransferase (EC 2.7.8.5), encoded by kb|g.236098.CDS.834 or kb|g.236098.CDS.540.

Genes: kb|g.236098.CDS.560, kb|g.236098.CDS.834, kb|g.236098.CDS.540